Xylene degradation in Bordetella parapertussis (strain 12822 / ATCC BAA-587 / NCTC 13253)
Subsystem of Path2Models BMID000000141341, a genome-scale metabolic model of Bordetella parapertussis (strain 12822 / ATCC BAA-587 / NCTC 13253). It holds 7 reactions and 8 genes.
The model assigns no subsystems; reactions are grouped by the KEGG pathway of their KEGG reaction, so a group may be only a fragment of its pathway. Arrows are two-way because the pipeline did not curate directions.

- H(+) + NADH(2-) + p-toluate + dioxygen <-> cis-1,2-dihydroxy-4-methylcyclohexa-3,5-diene-1-carboxylate + NAD(+) in the intracellular. R05290 (EC 1.14.12.-, 1.14.12.10), encoded by BPP3692. KEGG R05290.
- H(+) + p-toluate + dioxygen + NADPH <-> cis-1,2-dihydroxy-4-methylcyclohexa-3,5-diene-1-carboxylate + NADP(+) in the intracellular. R05291 (EC 1.14.12.-), encoded by BPP3692. KEGG R05291.
- H(+) + NADH(2-) + dioxygen + o-toluate <-> 1,6-dihydroxy-2-methylcyclohexa-2,4-diene-1-carboxylate + NAD(+) in the intracellular. R05428 (EC 1.14.12.-), encoded by BPP3692. KEGG R05428.
- H(+) + NADH(2-) + dioxygen + m-toluate <-> NAD(+) + 1,2-Dihydroxy-3-methylcyclohexa-3,5-dienecarboxylate in the intracellular. R05665 (EC 1.14.12.-, 1.14.12.10), encoded by BPP3692. KEGG R05665.
- H(+) + NADH(2-) + dioxygen + p-cumate <-> cis-5,6-dihydroxy-4-isopropylcyclohexa-1,3-dienecarboxylate + NAD(+) in the intracellular. R05247 (EC 1.13.11.-, 1.14.12.-), encoded by BPP0275 or BPP0276 or BPP2184 or BPP2189 or BPP2834. KEGG R05247.
- H(+) + NADH(2-) + acetyl-CoA(4-) <-> CoA + acetaldehyde + NAD(+) in the intracellular. acetaldehyde:NAD+ oxidoreductase (CoA-acetylating) (EC 1.2.1.10), no gene assigned. KEGG R00228.
- 2-Hydroxy-5-methyl-cis,cis-muconate <-> 5-methyl-2-oxo-3-hexene-1,6-dioate in the intracellular. 2-Hydroxy-5-methyl-cis,cis-muconate 2-Oxo-5-methyl-cis-muconate isomerase (EC 5.3.2.-), encoded by BPP0251 or BPP1743. KEGG R05389.